One subsystem of 1280940.3 (emmamglass/PATHGENN), a genome-scale metabolic model of Mycoplasmoides pneumoniae M2592: 5 reactions and 3 genes.
The model file names no subsystems; reactions are grouped by the subsystem or pathway that their identifiers have in BiGG, VMH, KEGG or MetaCyc, so a group may be only a fragment of its pathway.
Gene identifiers with a prefix, such as mdv:C5Q96_00430, appear to be sequence matches in KEGG and can belong to other species.

1. 2-keto-4-methylthiobutyrate transamination, EC 2.6.1.5, 2.6.1.57
   4-methylthio 2-oxobutyrate + L-Glutamate <=> L-Methionine + 2-Oxoglutarate  (cytosol)
   Genes: mdv:C5Q96_00430

2. Methionine Adenosyltransferase, EC 2.5.1.6
   H2O + ATP + L-Methionine => S-Adenosyl-L-methionine + Phosphate + PPi + H+  (cytosol)
   Genes: mpn:MPN060

3. L-Methionine Methanethiol-Lyase (Deaminating;2-Oxobutanoate-Forming), EC 4.4.1.11
   H2O + L-Methionine => MTTL + 2-Oxobutyrate + NH3  (cytosol)

4. 5-Methyltetrahydrofolate--Homocysteine S-Methyltransferase, EC 2.1.1.13
   5-Methyltetrahydrofolate + Homocysteine <=> L-Methionine + Tetrahydrofolate  (cytosol)

5. 3-Mercaptolactate:NAD+ oxidoreductase, EC 1.1.1.27
   3-Mercaptolactate + NAD <=> Mercaptopyruvate + NADH + H+  (cytosol)
   Genes: mpn:MPN674

Genes: mdv:C5Q96_00430, mpn:MPN060, mpn:MPN674

Subsystem: Cysteine and methionine metabolism